Path2Models BMID000000140899: Glycerolipid metabolism
Organism: Streptococcus suis (strain SC84)
12 reactions and 23 genes.
The model assigns no subsystems; reactions are grouped by the KEGG pathway of their KEGG reaction, so a group may be only a fragment of its pathway. Arrows are two-way because the pipeline did not curate directions.

1. ATP:(R)-glycerate 3-phosphotransferase, EC 2.7.1.31
   H(+) + 3-phospho-D-glycerate + ADP ⇌ D-glycerate + ATP  (intracellular)
   Genes: SSUSC84_1352 or MetaCyc_GJFC_1422_MONOMER

2. UDPglucose:1,2-diacylglycerol 3-D-glucosyltransferase, EC 2.4.1.157
   H(+) + UDP + 3-D-Glucosyl-1,2-diacylglycerol ⇌ UDP-D-glucose(2-) + 1,2-diacyl-sn-glycerol  (intracellular)
   Genes: SSUSC84_1232

3. ATP:1,2-diacylglycerol 3-phosphotransferase, EC 2.7.1.107
   H(+) + a 1,2-diacylglycerol-3-phosphate + ADP ⇌ ATP + 1,2-diacyl-sn-glycerol  (intracellular)
   Genes: SSUSC84_1259 or MetaCyc_GJFC_3_MONOMER or MetaCyc_GJFC_1324_MONOMER

4. 1,2-diacyl-sn-glycerol 3-phosphate phosphohydrolase, EC 3.1.3.4, 3.1.3.81
   1,2-diacyl-sn-glycerol + phosphate ⇌ a 1,2-diacylglycerol-3-phosphate + H2O  (intracellular)
   Genes: SSUSC84_1259

5. acyl-CoA:1-acyl-sn-glycerol-3-phosphate 2-O-acyltransferase, EC 2.3.1.51
   a 1,2-diacylglycerol-3-phosphate + CoA ⇌ 1-acyl-sn-glycerol 3-phosphate + acyl-CoA  (intracellular)
   Genes: SSUSC84_0582

6. acyl-CoA:sn-glycerol-3-phosphate 1-O-acyltransferase, EC 2.3.1.15
   CoA + 1-acyl-sn-glycerol 3-phosphate ⇌ acyl-CoA + sn-glycerol 3-phosphate(2-)  (intracellular)
   Genes: SSUSC84_0023 or SSUSC84_0674 or MetaCyc_GJFC_43_MONOMER or MetaCyc_GJFC_737_MONOMER

7. ATP:glycerol 3-phosphotransferase, EC 2.7.1.30
   H(+) + sn-glycerol 3-phosphate(2-) + ADP ⇌ ATP + alditol  (intracellular)
   Genes: SSUSC84_0641 or MetaCyc_GJFC_703_MONOMER

8. glycerol:NAD+ 2-oxidoreductase, EC 1.1.1.1, 1.1.1.14, 1.1.1.287, 1.1.1.6, 1.1.99.22
   H(+) + NADH(2-) + glycerone ⇌ NAD(+) + alditol  (intracellular)
   Genes: SSUSC84_0636 or MetaCyc_GJFC_698_MONOMER

9. glycerol:NADP+ 2-oxidoreductase (glycerone-forming), EC 1.1.1.-, 1.1.1.156
   H(+) + glycerone + NADPH ⇌ NADP(+) + alditol  (intracellular)
   Genes: SSUSC84_0636

10. sn-glycerol-3-phosphate phosphohydrolase, EC 3.1.3.21
   H2O + sn-glycerol 3-phosphate(2-) ⇌ alditol + phosphate  (intracellular)
   Genes: SSUSC84_0641

11. ATP:glycerone phosphotransferase, EC 2.7.1.29
   H(+) + ADP + glycerone phosphate ⇌ ATP + glycerone  (intracellular)
   Genes: SSUSC84_1769 or SSUSC84_1771 or SSUSC84_1772 or MetaCyc_GJFC_1755_MONOMER or MetaCyc_GJFC_1845_MONOMER or MetaCyc_GJFC_1846_MONOMER

12. Digalactosyl-diacylglycerol galactohydrolase, EC 3.2.1.22
   3-[alpha-D-galactosyl-(1->6)-beta-D-galactosyl]-1,2-diacyl-sn-glycerol + H2O ⇌ D-galactopyranose + 1,2-diacyl-3-beta-D-galactosyl-sn-glycerol  (intracellular)
   Genes: SSUSC84_0160 or SSUSC84_1403